Membrane Lipid Metabolism in an organism or community that the file does not name
Subsystem of SRR9206081.asm1 (Gibbons-Lab/2021_microbiome_course_data), a genome-scale metabolic model of an organism or community that the file does not name. It holds 36 reactions and 15 genes.
The model file names no subsystems; reactions are grouped by the subsystem or pathway that their identifiers have in BiGG, VMH, KEGG or MetaCyc, so a group may be only a fragment of its pathway.

- Acetyl-CoA + ATP + Bicarbonate -> ADP + H+ + Malonyl CoA + Phosphate in the cytosol. Acetyl-CoA carboxylase (EC 6.4.1.2), encoded by k141_42_63 or k141_57_60 or k141_57_61 or k141_59_23 or k141_59_24 or (k141_22_29 and k141_59_23) or (k141_57_61 and k141_59_24) or (k141_57_62 and k141_59_23) or (k141_59_23 and k141_59_24) or (k141_59_23 and k141_59_25) or (k141_22_29 and k141_59_23 and k141_59_25).
- Acyl carrier protein + Malonyl CoA <-> CoA + Malonyl-[acyl-carrier protein] in the cytosol. Malonyl-CoA-ACP transacylase (EC 2.3.1.-, 2.3.1.0, 2.3.1.39, 2.3.1.85, 2.3.1.86), encoded by k141_26_86 or (k141_142_59 and k141_26_86).
- FAD + Hexanoyl-CoA (n-C6:0CoA) <-> FADH2 + Trans-Hex-2-enoyl-CoA in the cytosol. Acyl-CoA dehydrogenase (hexanoyl-CoA) (EC 1.3.99.3), encoded by k141_85_3.
- (S)-3-Hydroxyhexanoyl-CoA <-> H2O + Trans-Hex-2-enoyl-CoA in the cytosol. 3-hydroxyacyl-CoA dehydratase (3-hydroxyhexanoyl-CoA) (EC 4.2.1.17, 4.2.1.74), encoded by k141_96_13.
- FAD + Octanoyl-CoA (n-C8:0CoA) <-> FADH2 + Trans-Oct-2-enoyl-CoA in the cytosol. Acyl-CoA dehydrogenase (octanoyl-CoA) (EC 1.3.3.6, 1.3.8.7, 1.3.8.8, 1.3.99.-, 1.3.99.3), encoded by k141_85_3.
- (S)-3-Hydroxyoctanoyl-CoA <-> H2O + Trans-Oct-2-enoyl-CoA in the cytosol. 3-hydroxyacyl-CoA dehydratase (3-hydroxyoctanoyl-CoA) (EC 4.2.1.17, 4.2.1.74), encoded by k141_96_13.
- Decanoyl-CoA (n-C10:0CoA) + FAD <-> Trans-Dec-2-enoyl-CoA + FADH2 in the cytosol. Acyl-CoA dehydrogenase (decanoyl-CoA) (EC 1.3.99.3), encoded by k141_85_3.
- (S)-3-Hydroxydecanoyl-CoA <-> Trans-Dec-2-enoyl-CoA + H2O in the cytosol. 3-hydroxyacyl-CoA dehydratase (3-hydroxydecanoyl-CoA) (EC 4.2.1.17, 4.2.1.74), encoded by k141_96_13.
- Dodecanoyl-CoA (n-C12:0CoA) + FAD <-> Trans-Dodec-2-enoyl-CoA + FADH2 in the cytosol. Acyl-CoA dehydrogenase (dodecanoyl-CoA) (EC 1.3.3.6, 1.3.8.7, 1.3.8.8, 1.3.99.-, 1.3.99.3), encoded by k141_85_3.
- (S)-3-Hydroxydodecanoyl-CoA <-> Trans-Dodec-2-enoyl-CoA + H2O in the cytosol. 3-hydroxyacyl-CoA dehydratase (3-hydroxydodecanoyl-CoA) (EC 4.2.1.17, 4.2.1.74), encoded by k141_96_13.
- FAD + Tetradecanoyl-CoA (n-C14:0CoA) <-> FADH2 + Trans-Tetradec-2-enoyl-CoA in the cytosol. Acyl-CoA dehydrogenase (tetradecanoyl-CoA) (EC 1.3.3.6, 1.3.8.7, 1.3.8.8, 1.3.8.9, 1.3.99.-, 1.3.99.3), encoded by k141_85_3.
- Tetradecenoyl-CoA (n-C14:1CoA) <-> Trans-Tetradec-2-enoyl-CoA in the cytosol. 3-cis-2-trans-enoyl-CoA isomerase (EC 5.3.3.8), encoded by k141_96_13.
- (S)-3-Hydroxytetradecanoyl-CoA <-> H2O + Trans-Tetradec-2-enoyl-CoA in the cytosol. 3-hydroxyacyl-CoA dehydratase (3-hydroxytetradecanoyl-CoA) (EC 4.2.1.17, 4.2.1.74), encoded by k141_96_13.
- FAD + Palmitoyl-CoA (n-C16:0CoA) <-> FADH2 + Trans-Hexadec-2-enoyl-CoA in the cytosol. Acyl-CoA dehydrogenase (hexadecanoyl-CoA) (EC 1.3.3.6, 1.3.8.7, 1.3.8.8, 1.3.8.9, 1.3.99.-, 1.3.99.3), encoded by k141_85_3.
- Hexadecenoyl-CoA (n-C16:1CoA) <-> Trans-Hexadec-2-enoyl-CoA in the cytosol. 3-cis-2-trans-enoyl-CoA isomerase (EC 5.3.3.8), encoded by k141_96_13.
- (S)-3-Hydroxyhexadecanoyl-CoA <-> H2O + Trans-Hexadec-2-enoyl-CoA in the cytosol. 3-hydroxyacyl-CoA dehydratase (3-hydroxyhexadecanoyl-CoA) (EC 4.2.1.17, 4.2.1.74), encoded by k141_96_13.
- FAD + Stearoyl-CoA (n-C18:0CoA) <-> FADH2 + Trans-Octadec-2-enoyl-CoA in the cytosol. Acyl-CoA dehydrogenase (octadecanoyl-CoA), encoded by k141_85_3.
- Octadecenoyl-CoA (n-C18:1CoA) <-> Trans-Octadec-2-enoyl-CoA in the cytosol. 3-cis-2-trans-enoyl-CoA isomerase (EC 5.3.3.8), encoded by k141_96_13.
- (S)-3-Hydroxyoctadecanoyl-CoA <-> H2O + Trans-Octadec-2-enoyl-CoA in the cytosol. 3-hydroxyacyl-CoA dehydratase (3-hydroxyoctadecanoyl-CoA) (EC 4.2.1.134, 4.2.1.17), encoded by k141_96_13.
- (S)-3-Hydroxybutanoyl-CoA <-> Crotonoyl-CoA + H2O in the cytosol. 3-hydroxyacyl-CoA dehydratase (3-hydroxybutanoyl-CoA) (EC 4.2.1.150, 4.2.1.17, 4.2.1.55), encoded by k141_96_13.
- Crotonoyl-CoA + FADH2 -> Butanoyl-CoA + FAD in the cytosol. Acyl-CoA dehydrogenase (butanoyl-CoA), encoded by k141_85_1 or k141_85_2 or k141_85_3.
- Acetyl-CoA + Butanoyl-CoA <-> 3-Oxohexanoyl-CoA + CoA in the cytosol. Acetyl-CoA C-acyltransferase (butanoyl-CoA) (r) (EC 2.3.1.16, 2.3.1.9), no gene assigned.
- Butanoyl-CoA + FAD -> Crotonoyl-CoA + FADH2 in the cytosol. Acyl-CoA dehydrogenase (butanoyl-CoA) (EC 1.3.3.6, 1.3.8.1, 1.3.8.7, 1.3.99.-, 1.3.99.3), encoded by k141_85_3.
- (S)-3-Hydroxybutanoyl-CoA + NAD+ -> Acetoacetyl-CoA + H+ + NADH in the cytosol. 3-hydroxyacyl-CoA dehydrogenase (acetoacetyl-CoA) (EC 1.1.1.35), encoded by k141_110_67.
- (S)-3-Hydroxyhexanoyl-CoA + NAD+ -> 3-Oxohexanoyl-CoA + H+ + NADH in the cytosol. 3-hydroxyacyl-CoA dehydrogenase (3-oxohexanoyl-CoA) (EC 1.1.1.211, 1.1.1.35), encoded by k141_110_67.
- (S)-3-Hydroxyoctanoyl-CoA + NAD+ -> 3-Oxooctanoyl-CoA + H+ + NADH in the cytosol. 3-hydroxyacyl-CoA dehydrogenase (3-oxooctanoyl-CoA) (EC 1.1.1.211, 1.1.1.35), encoded by k141_110_67.
- (S)-3-Hydroxydecanoyl-CoA + NAD+ -> 3-Oxodecanoyl-CoA + H+ + NADH in the cytosol. 3-hydroxyacyl-CoA dehydrogenase (3-oxodecanoyl-CoA) (EC 1.1.1.211, 1.1.1.35), encoded by k141_110_67.
- (S)-3-Hydroxydodecanoyl-CoA + NAD+ -> 3-Oxododecanoyl-CoA + H+ + NADH in the cytosol. 3-hydroxyacyl-CoA dehydrogenase (3-oxododecanoyl-CoA) (EC 1.1.1.211, 1.1.1.35), encoded by k141_110_67.
- (S)-3-Hydroxytetradecanoyl-CoA + NAD+ -> 3-Oxotetradecanoyl-CoA + H+ + NADH in the cytosol. 3-hydroxyacyl-CoA dehydrogenase (3-oxotetradecanoyl-CoA) (EC 1.1.1.211, 1.1.1.35), encoded by k141_110_67.
- Acetyl-CoA + Propanoyl-CoA <-> 3-Ocopentanoyl-CoA + CoA in the cytosol. Acetyl-CoA C-acyltransferase (3-oxovaleryl-CoA), no gene assigned.
- 3-Ocopentanoyl-CoA + H+ + NADH <-> 3-Hydroxypentoyl-CoA + NAD+ in the cytosol. 3-hydroxyacyl-CoA dehydrogenase (3-hydroxyacyl-CoA dehydrogenase (3-oxovaleryl-CoA)), encoded by k141_110_67.
- 3-Hydroxypentoyl-CoA <-> H2O + Pent-2-enoyl-CoA in the cytosol. 3-hydroxyacyl-CoA dehydratase (3-hydroxypentanoyl-CoA), encoded by k141_96_13.
- 3-Oxohexadecanoyl-CoA + H+ + NADH <-> (S)-3-Hydroxyhexadecanoyl-CoA + NAD+ in the cytosol. 3-hydroxyacyl-CoA dehydrogenase (3-oxohexadecanoyl-CoA) (EC 1.1.1.211, 1.1.1.35), no gene assigned.
- (S)-3-Hydroxyhexadecanoyl-CoA + NAD+ -> 3-Oxohexadecanoyl-CoA + H+ + NADH in the cytosol. 3-hydroxyacyl-CoA dehydrogenase (3-oxohexadecanoyl-CoA) (EC 1.1.1.211, 1.1.1.35), encoded by k141_110_67.
- 3-Oxooctadecanoyl-CoA + H+ + NADH <-> (S)-3-Hydroxyoctadecanoyl-CoA + NAD+ in the cytosol. 3-hydroxyacyl-CoA dehydrogenase (3-oxooctadecanoyl-CoA), peroxisomal (EC 1.1.1.35), no gene assigned.
- (S)-3-Hydroxyoctadecanoyl-CoA + NAD+ -> 3-Oxooctadecanoyl-CoA + H+ + NADH in the cytosol. 3-hydroxyacyl-CoA dehydrogenase (3-oxooctadecanoyl-CoA) (EC 1.1.1.35), encoded by k141_96_13.